Nitrogen Metabolism in Escherichia coli str. K-12 substr. MG1655
Subsystem of acetateaerobicNH4 (SBRG/MetPath), a genome-scale metabolic model of Escherichia coli str. K-12 substr. MG1655. It holds 13 reactions and 16 genes.

1. 4-(2-Aminoethyl)-1,2-benzenediol:oxygen oxidoreductase(deaminating)(flavin-containing), EC 1.4.3.21, 1.4.3.4, 1.4.9.2
   Dopamine + H2O + O2 -> 3,4-Dihydroxyphenylacetaldehyde + Hydrogen peroxide + Ammonium  (periplasm)
   Genes: tynA [b1386]

2. Allantoinase, EC 3.5.2.5
   Allantoin + H2O -> Allantoate + H+  (cytosol)
   Genes: allB [b0512]

3. Cyanate aminohydrolase, EC 4.2.1.104
   Cyanate + 3 H+ + Bicarbonate -> 2 CO2 + Ammonium  (cytosol)
   Genes: cynS [b0340]

4. NADH:flavorubredoxin oxidoreductase, EC 1.7.1.14
   H+ + NADH + 2 Nitric oxide -> H2O + Nitrous oxide + NAD+  (cytosol)
   Genes: norV [b2710] and norW [b2711]

5. Nitrate reductase (Ubiquinol-8)
   Ubiquinol-8 [cytosol] + Nitrate [periplasm] -> Ubiquinone-8 [cytosol] + H2O [periplasm] + Nitrite [periplasm]
   Genes: (napB [b2203] and napA [b2206]) and napC [b2202] and napG [b2205] and napH [b2204]

6. Nitrite Reductase (Ubiquinole-8, periplasm)
   3 Ubiquinol-8 [cytosol] + 2 H+ [periplasm] + Nitrite [periplasm] -> 3 Ubiquinone-8 [cytosol] + 2 H2O [periplasm] + Ammonium [periplasm]
   Genes: nrfA [b4070] and nrfB [b4071] and nrfC [b4072] and nrfD [b4073]

7. Nitrite Reductase (Menaquinole-8, periplasm)
   3 Menaquinol 8 [cytosol] + 2 H+ [periplasm] + Nitrite [periplasm] -> 3 Menaquinone 8 [cytosol] + 2 H2O [periplasm] + Ammonium [periplasm]
   Genes: nrfA [b4070] and nrfB [b4071] and nrfC [b4072] and nrfD [b4073]

8. Nitrate reductase (Menaquinol-8) (periplasm), EC 1.7.99.4
   Menaquinol 8 [cytosol] + Nitrate [periplasm] -> Menaquinone 8 [cytosol] + H2O [periplasm] + Nitrite [periplasm]
   Genes: (napB [b2203] and napA [b2206]) and napC [b2202]

9. Nitric oxide dioxygenase, EC 1.14.12.17
   NADH + 2 Nitric oxide + 2 O2 -> H+ + NAD+ + 2 Nitrate  (cytosol)
   Genes: hmp [b2552]

10. Nitric oxide dioxygenase, EC 1.14.12.17
   NADPH + 2 Nitric oxide + 2 O2 -> H+ + NADP+ + 2 Nitrate  (cytosol)
   Genes: hmp [b2552]

11. Phenethylamine oxidase, EC 1.4.3.21, 1.4.3.22, 1.4.3.4
   H2O + O2 + Phenethylamine -> Hydrogen peroxide + Ammonium + Phenylacetaldehyde  (periplasm)
   Genes: tynA [b1386]

12. Tyramine:oxygen oxidoreductase(deaminating)(flavin-containing) (periplasm), EC 1.4.3.21, 1.4.3.22, 1.4.3.4
   H2O + O2 + Tyramine -> 4-Hydroxyphenylacetaldehyde + Hydrogen peroxide + Ammonium  (periplasm)
   Genes: tynA [b1386]

13. Ureidoglycolate hydrolase, EC 3.5.1.116, 3.5.3.19
   2 H+ + H2O + (-)-Ureidoglycolate -> CO2 + Glyoxylate + 2 Ammonium  (cytosol)
   Genes: allA [b0505]